Fluorobenzoate degradation in Sulfolobus islandicus (strain HVE10/4)
Subsystem of Path2Models BMID000000142058, a genome-scale metabolic model of Sulfolobus islandicus (strain HVE10/4). It holds 2 reactions and 1 gene.
The model assigns no subsystems; reactions are grouped by the KEGG pathway of their KEGG reaction, so a group may be only a fragment of its pathway. Arrows are two-way because the pipeline did not curate directions.

- H2O + 4-Fluoromuconolactone <-> 2 H(+) + maleylacetate + fluoride in the intracellular. 4-fluoromuconolactone lactonohydrolase (EC 3.1.1.45), encoded by SIH_RS04530 [SiH_0862].
- H2O + 5-Fluoromuconolactone <-> 2 H(+) + maleylacetate + fluoride in the intracellular. 5-fluoromuconolactone lactonohydrolase (EC 3.1.1.45), encoded by SIH_RS04530 [SiH_0862].